SRR9275463.asm1 (Gibbons-Lab/2021_microbiome_course_data): Transport, extracellular
Organism: an organism or community that the file does not name
45 reactions and 28 genes.
The model file names no subsystems; reactions are grouped by the subsystem or pathway that their identifiers have in BiGG, VMH, KEGG or MetaCyc, so a group may be only a fragment of its pathway.

- L Arabinitol [extracellular space] <-> L Arabinitol [cytosol]. L arabinitol transport via passive diffusion, no gene assigned. MetaNetX MNXR95190.
- 4-Aminobutanoate [extracellular space] + H+ [extracellular space] -> 4-Aminobutanoate [cytosol] + H+ [cytosol]. 4 aminobutyrate reversible transport in via proton symport, encoded by k141_54_159. Rhea 28915, 28916; MetaNetX MNXR94994.
- Acetaldehyde [extracellular space] <-> Acetaldehyde [cytosol]. Acetaldehyde reversible transport, spontaneous (no gene). MetaNetX MNXR95212.
- N-Acetyl-D-mannosamine [extracellular space] + Phosphoenolpyruvate [cytosol] -> N-Acetyl-D-mannosamine 6-phosphate [cytosol] + Pyruvate [cytosol]. N-acetyl-D-mannosamine transport via PTS, encoded by k141_24_11. MetaNetX MNXR95275.
- N-Acetylneuraminate [extracellular space] + H+ [extracellular space] -> N-Acetylneuraminate [cytosol] + H+ [cytosol]. N-acetylneuraminate proton symport, encoded by k141_72_52. Rhea 28987, 28988; MetaNetX MNXR95291.
- 2-Oxoglutarate [extracellular space] + H+ [extracellular space] -> 2-Oxoglutarate [cytosol] + H+ [cytosol]. 2 oxoglutarate reversible transport via symport, encoded by k141_77_116. Rhea 29011, 29012; MetaNetX MNXR95661.
- L-Alanine [extracellular space] + H+ [extracellular space] -> L-Alanine [cytosol] + H+ [cytosol]. L alanine reversible transport via proton symport, encoded by k141_54_120 or k141_72_22. Rhea 29443, 29444; MetaNetX MNXR95704.
- L-Alanine [extracellular space] + Sodium [extracellular space] -> L-Alanine [cytosol] + Sodium [cytosol]. Alanine-Sodium symporter, encoded by k141_30_5 or k141_53_38 or k141_72_22. Rhea 29283, 29284; MetaNetX MNXR95692.
- L-Arginine [extracellular space] + H+ [extracellular space] -> L-Arginine [cytosol] + H+ [cytosol]. L arganine reversible transport via proton symport, encoded by k141_30_5 or k141_54_159. MetaNetX MNXR95953.
- L-Arginine [extracellular space] <-> L-Arginine [cytosol]. ARGtiDF, encoded by k141_30_5 or k141_53_38. Rhea 32143, 32144; MetaNetX MNXR95951.
- ATP [cytosol] + 2 Calcium [cytosol] + H2O [cytosol] -> ADP [cytosol] + 2 Calcium [extracellular space] + H+ [extracellular space] + Phosphate [cytosol]. CAATPS, encoded by k141_42_57. MetaNetX MNXR96438.
- CO2 [extracellular space] <-> CO2 [cytosol]. CO2 transporter via diffusion, spontaneous (no gene). MetaNetX MNXR96810.
- ATP [cytosol] + Deoxyribose [extracellular space] + H2O [cytosol] -> ADP [cytosol] + Deoxyribose [cytosol] + H+ [cytosol] + Phosphate [cytosol]. Deoxyribose transport via ABC system, encoded by k141_71_45 and k141_77_94 and k141_77_97. MetaNetX MNXR97782.
- Ethanolamine [extracellular space] <-> Ethanolamine [cytosol]. Ethanolamine transport via diffusion  extracellular, no gene assigned. Rhea 32747, 32748; MetaNetX MNXR97974.
- Fe2+ [extracellular space] -> Fe2+ [cytosol]. Iron  II  transport, encoded by k141_85_26. Rhea 28486, 28487; MetaNetX MNXR99505.
- Glycolaldehyde [extracellular space] <-> Glycolaldehyde [cytosol]. Glycoaldehydye reversible transport, no gene assigned. MetaNetX MNXR100061.
- L-Glutamine [extracellular space] + H+ [extracellular space] -> L-Glutamine [cytosol] + H+ [cytosol]. L glutamine reversible transport via proton symport, encoded by k141_54_120. MetaNetX MNXR100260.
- D-Glyceraldehyde [extracellular space] <-> D-Glyceraldehyde [cytosol]. Glyceraldehyde facilitated diffusion, encoded by k141_24_12. MetaNetX MNXR100311.
- Glycolate [extracellular space] <-> Glycolate [cytosol]. Glycolate transport via diffusion, no gene assigned. Rhea 29447, 29448; MetaNetX MNXR100333.
- Glycerol [cytosol] <-> Glycerol [extracellular space]. Glycerol transport via channel, encoded by k141_24_12. Rhea 29675, 29676; MetaNetX MNXR100343.
- Glycine [extracellular space] + H+ [extracellular space] -> Glycine [cytosol] + H+ [cytosol]. Glycine reversible transport via proton symport, encoded by k141_54_120 or k141_72_18 or k141_72_22. Rhea 28899, 28900; MetaNetX MNXR100368.
- Guanine [extracellular space] + H+ [extracellular space] -> Guanine [cytosol] + H+ [cytosol]. Guanine reversible transport via proton symport, encoded by k141_22_7. MetaNetX MNXR100466.
- H2O [extracellular space] <-> H2O [cytosol]. H2O transport via diffusion, encoded by k141_24_12 or k141_54_96 (can also be spontaneous). Rhea 29667, 29668; MetaNetX MNXR98641.
- H+ [extracellular space] + Hypoxanthine [extracellular space] -> H+ [cytosol] + Hypoxanthine [cytosol]. Hypoxanthine reversible transport via proton symport, encoded by k141_22_7. MetaNetX MNXR100748.
- H+ [extracellular space] + Potassium [extracellular space] -> H+ [cytosol] + Potassium [cytosol]. Potassium reversible transport  via proton symport, encoded by k141_42_65 or k141_42_66 or (k141_42_65 and k141_42_66). Rhea 28490, 28491; MetaNetX MNXR100951.
- H+ [extracellular space] + L-Lysine [extracellular space] -> H+ [cytosol] + L-Lysine [cytosol]. L lysine reversible transport via proton symport, encoded by k141_54_159. Rhea 28911, 28912; MetaNetX MNXR101266.
- L-Lysine [extracellular space] <-> L-Lysine [cytosol]. LYStiDF, encoded by k141_30_5 or k141_53_38 or k141_54_120 or k141_54_159. MetaNetX MNXR101269.
- ATP [cytosol] + H2O [cytosol] + Maltotetraose [extracellular space] -> ADP [cytosol] + H+ [cytosol] + Maltotetraose [cytosol] + Phosphate [cytosol]. Maltotetraose transport via ABC system (EC 3.6.3), encoded by k141_83_9. MetaNetX MNXR101360.
- H+ [extracellular space] + Maltose [extracellular space] -> H+ [cytosol] + Maltose [cytosol]. Maltose transport in via proton symport, encoded by k141_72_52. MetaNetX MNXR101365.
- H+ [extracellular space] + D-Mannose [extracellular space] -> H+ [cytosol] + D-Mannose [cytosol]. D mannose transport in via proton symport, encoded by k141_72_52 or k141_77_18 or k141_83_17. MetaNetX MNXR101403.
- H+ [extracellular space] + Sodium [cytosol] -> H+ [cytosol] + Sodium [extracellular space]. Sodium proton antiporter  HNA is 11, encoded by k141_29_23 or k141_52_5. Rhea 29419, 29420; MetaNetX MNXR101803.
- Nicotinamide [extracellular space] <-> Nicotinamide [cytosol]. Nicotinamide acid uptake, no gene assigned. MetaNetX MNXR101918.
- Ammonium [extracellular space] <-> Ammonium [cytosol]. Ammonia reversible transport, encoded by k141_69_221. Rhea 28747, 28748; MetaNetX MNXR101950.
- Phenylacetaldehyde [cytosol] <-> Phenylacetaldehyde [extracellular space]. Phenylacetaldehyde transport  extracellular, no gene assigned. MetaNetX MNXR102312.
- Protoheme [extracellular space] <-> Protoheme [cytosol]. Heme transport, no gene assigned. MetaNetX MNXR102625.
- H+ [extracellular space] + Phosphate [extracellular space] -> H+ [cytosol] + Phosphate [cytosol]. Phosphate reversible transport via symport, encoded by k141_57_27. Rhea 29939, 29940; MetaNetX MNXR102872.
- H+ [extracellular space] + L-Proline [extracellular space] -> H+ [cytosol] + L-Proline [cytosol]. L proline reversible transport via proton symport, encoded by k141_69_74 or k141_72_18 or k141_77_116. Rhea 28963, 28964; MetaNetX MNXR103211.
- Sodium [extracellular space] + L-Proline [extracellular space] -> Sodium [cytosol] + L-Proline [cytosol]. Na+/Proline-L symporter, encoded by k141_69_74. Rhea 28967, 28968; MetaNetX MNXR103197.
- H+ [extracellular space] + Spermidine [cytosol] -> H+ [cytosol] + Spermidine [extracellular space]. Spermidine transport in via proton antiport, no gene assigned. Rhea 28735, 28736; MetaNetX MNXR104497.
- H+ [extracellular space] + Sucrose [extracellular space] -> H+ [cytosol] + Sucrose [cytosol]. Sucrose transport in via proton symport, encoded by k141_72_52. MetaNetX MNXR104640.
- Uracil [extracellular space] <-> Uracil [cytosol]. Uracil transport via facilated diffusion, encoded by k141_57_21. Rhea 27318, 27319; MetaNetX MNXR105147.
- Urea [extracellular space] <-> Urea [cytosol]. Urea transport via facilitate diffusion, encoded by k141_24_12. Rhea 32799, 32800; MetaNetX MNXR105156.
- Ornithine [extracellular space] <-> Ornithine [cytosol]. Ornithine transport via diffusion, encoded by k141_30_5 or k141_53_38. MetaNetX MNXR102223.
- Ornithine [cytosol] + Putrescine [extracellular space] <-> Ornithine [extracellular space] + Putrescine [cytosol]. Putrescine/ornithine antiporter, encoded by k141_53_38. Rhea 28827, 28828; MetaNetX MNXR103336.
- H+ [extracellular space] + Ornithine [extracellular space] -> H+ [cytosol] + Ornithine [cytosol]. Orntithine reversible transport in via proton symport, encoded by k141_54_159. MetaNetX MNXR102224.